One subsystem of AGORA2 Escherichia coli KTE131, a genome-scale metabolic model of Escherichia coli KTE131, version 2.01: 15 reactions and 23 genes.

reaction | equation | compartment | EC | gene rule | PMID
S-Alkyl-L-cysteine S-oxide alkyl-sulfenate-lyase | S-Alkyl-L-cysteine S-oxide <-> 2-aminoacrylic acid + Alkyl sulfenate | cytosol | - | WP_001357669.1 or WIU_RS08060 | -
Adenosine phosphosulfate reductase (Menaquinol) | Menaquinol 8 + Phosphoadenosine phosphosulfate -> 2 H+ + Menaquinone 8 + adenosine 3,5-bismonophosphate(4-) + Sulfite | cytosol | 1.8.4.8 | 1169385.3.2850_12.peg | -
3-Phosphoadenylylsulfate:triglucosyl-1-O-alkyl-2-O-acylglycerol 6-sulfotransferase | alpha-D-Glucosyl-1,6-alpha-D-glucosyl-1,6-alpha-D-glucosyl-1,3-1-O- alkyl-2-O-acylglycerol + Phosphoadenosine phosphosulfate <-> 6-Sulfo-alpha-D-glucosyl-1,6-alpha-D-glucosyl-1,6-alpha-D-glucosyl- 1,3-1-O-alkyl-2-O-acylglycerol + H+ + adenosine 3,5-bismonophosphate(4-) | cytosol | - | WP_000459872.1 | -
sulfite reductase (NADPH2) | 5 H+ + 3 NADPH + Sulfite -> 3 H2O + Hydrogen sulfide + 3 NADP+ | cytosol | 1.8.1.2 | 1169385.3.2851_14.peg or 1169385.3.2852_15.peg | -
Thiosulfate thiol sulfurtransferase | 2 Reduced glutathione + thiosulfate(2-) <-> Oxidized glutathione + Hydrogen sulfide + Sulfite | cytosol | - | WP_000144584.1 | -
Thiosulfate Sulfurtransferase | hydrogen cyanide + thiosulfate(2-) <-> H+ + Sulfite + thiocyanate | cytosol | 2.8.1.1 | WIU_RS06005 | -
thiol-containing-reductant:hydroperoxide oxidoreductase | 2 Aryl thiol + Hydroperoxide <-> H2O + alcohol + Oxidized thiol-containing reductant (R-S-S-R) | cytosol | - | WP_001068682.1 | -
2-mercaptoethanesulfonate,acetoacetate:NADP+ oxidoreductase | Acetoacetate + Coenzyme M + NADP+ <-> CO2 + NADPH + 2-(2-Oxopropylthio)ethanesulfonate | cytosol | - | WP_000537432.1 | -
S-Methyl-3-phospho-1-thio-D-glycerate phosphohydrolase | H2O + S-Methyl-3-phospho-1-thio-D-glycerate <-> H+ + S-Methyl-1-thio-D-glycerate + phosphate | cytosol | - | WIU_RS06195 or WP_001031711.1 | -
Sulfoacetaldehyde acetyltransferase | phosphate + Sulfoacetaldehyde -> Acetyl phosphate + H+ + Sulfite | cytosol | 2.3.3.15 | WP_001285909.1 or WIU_RS21065 | -
Sulfate adenyltransferase | ATP + GTP + H2O + sulfate -> 5-adenylyl sulfate(2-) + GDP + phosphate + Diphosphate | cytosol | 2.7.7.4 | (WP_000372396.1 or WIU_RS09495) and WIU_RS09500 | -
Taurine dioxygenase | 2-Oxoglutarate + O2 + Taurine -> Aminoacetaldehyde + CO2 + H+ + Sulfite + Succinate | cytosol | 1.14.11.17 | WIU_RS20840 | -
FMN-dependent monooxygenase taurine | Reduced FMN + O2 + Taurine -> Aminoacetaldehyde + FMN + H2O + H+ + Sulfite | cytosol | - | WIU_RS18220 or WP_000055997.1 | -
AMP,sulfite:thioredoxin-disulfide oxidoreductase(adenosine-5-phosphosulfate-forming) | H2O + Phosphoadenosine phosphosulfate + Reduced thioredoxin -> AMP + 2 H+ + phosphate + Sulfite + Oxidized thioredoxin | cytosol | 1.8.4.10 | unknown gene and WIU_RS09480 | -
Thioredoxin reductase (EC 1.8.1.9) | H+ + NADPH + Oxidized thioredoxin <-> NADP+ + Reduced thioredoxin | cytosol | 1.8.1.9 | WP_001182766.1 or WIU_RS18435 | -

Genes: WP_001357669.1, WIU_RS08060, 1169385.3.2850_12.peg, WP_001068682.1, WP_000537432.1, WIU_RS06195, WP_001031711.1, WIU_RS09480, WP_001285909.1, WIU_RS21065, WP_000372396.1, WIU_RS09495, WIU_RS09500, 1169385.3.2851_14.peg, 1169385.3.2852_15.peg, WIU_RS20840, WIU_RS18220, WP_000055997.1, WP_000459872.1, WIU_RS06005, WP_001182766.1, WIU_RS18435, WP_000144584.1

Subsystem: Sulfur metabolism